Riboflavin metabolism - Picosynechococcus sp. PCC 73109
KEGG pathway syv00740
Organism: Picosynechococcus sp. PCC 73109 (Prokaryotes > Bacteria > Cyanobacteriota > Picosynechococcus)
Projected from a reference pathway through KEGG orthologs, so not all of it need apply to this organism.
Class: Metabolism > Metabolism of cofactors and vitamins

Riboflavin biosynthesis, plants and bacteria, GTP => riboflavin/FMN/FAD (module M00125, partly present):
Step 1: GTP => 2,5-Diamino-6-(5-phospho-D-ribosylamino)pyrimidin-4(3H)-one. GTP + 4 H2O <=> Formate + 2,5-Diamino-6-(5-phospho-D-ribosylamino)pyrimidin-4(3H)-one + 2 Orthophosphate (R00425, EC 3.5.4.25). Catalysed by 3,4-dihydroxy 2-butanone 4-phosphate synthase / GTP cyclohydrolase II: AWQ23_02285.
Step 2: 2,5-Diamino-6-(5-phospho-D-ribosylamino)pyrimidin-4(3H)-one => 5-Amino-6-(5'-phosphoribosylamino)uracil. 2,5-Diamino-6-(5-phospho-D-ribosylamino)pyrimidin-4(3H)-one + H2O <=> 5-Amino-6-(5'-phosphoribosylamino)uracil + Ammonia (R03459, EC 3.5.4.26). Catalysed by diaminohydroxyphosphoribosylaminopyrimidine deaminase / 5-amino-6-(5-phosphoribosylamino)uracil reductase: AWQ23_07510.
Step 3: 5-Amino-6-(5'-phosphoribosylamino)uracil => 5-Amino-6-(5'-phospho-D-ribitylamino)uracil. 5-Amino-6-(5'-phospho-D-ribitylamino)uracil + NADP+ <=> 5-Amino-6-(5'-phosphoribosylamino)uracil + NADPH + H+ (R03458, EC 1.1.1.193). Catalysed by diaminohydroxyphosphoribosylaminopyrimidine deaminase / 5-amino-6-(5-phosphoribosylamino)uracil reductase: AWQ23_07510.
Step 4: 5-Amino-6-(5'-phospho-D-ribitylamino)uracil => 5-Amino-6-(1-D-ribitylamino)uracil. Reaction R07280. No gene is listed for this step.
Step 5: New starting compound: D-Ribulose 5-phosphate => L-3,4-Dihydroxybutan-2-one 4-phosphate. D-Ribulose 5-phosphate <=> L-3,4-Dihydroxybutan-2-one 4-phosphate + Formate (R07281, EC 4.1.99.12). Catalysed by 3,4-dihydroxy 2-butanone 4-phosphate synthase / GTP cyclohydrolase II: AWQ23_02285.
Step 6: 5-Amino-6-(1-D-ribitylamino)uracil + L-3,4-Dihydroxybutan-2-one 4-phosphate => 6,7-Dimethyl-8-(D-ribityl)lumazine. 5-Amino-6-(1-D-ribitylamino)uracil + L-3,4-Dihydroxybutan-2-one 4-phosphate <=> 6,7-Dimethyl-8-(D-ribityl)lumazine + 2 H2O + Orthophosphate (R04457, EC 2.5.1.78). Catalysed by 6,7-dimethyl-8-ribityllumazine synthase: AWQ23_00820.
Step 7: 6,7-Dimethyl-8-(D-ribityl)lumazine => Riboflavin. 2 6,7-Dimethyl-8-(D-ribityl)lumazine <=> Riboflavin + 5-Amino-6-(1-D-ribitylamino)uracil (R00066, EC 2.5.1.9). Catalysed by riboflavin synthase: AWQ23_11285.
Step 8: Riboflavin => FMN. ATP + Riboflavin <=> ADP + FMN (R00549, EC 2.7.1.26). Catalysed by riboflavin kinase / FMN adenylyltransferase: AWQ23_11945.
Step 9: FMN => FAD. ATP + FMN <=> Diphosphate + FAD (R00161, EC 2.7.7.2). Catalysed by riboflavin kinase / FMN adenylyltransferase: AWQ23_11945.

Further reactions:
* Dimethylallyl phosphate + Reduced FMN => Prenylated FMNH2. Dimethylallyl phosphate + Reduced FMN <=> Prenylated FMNH2 + Orthophosphate (R11225, EC 2.5.1.129). Catalysed by flavin prenyltransferase: AWQ23_07235.
* Dimethylallyl diphosphate => Dimethylallyl phosphate. Dimethylallyl diphosphate + H2O <=> Dimethylallyl phosphate + Orthophosphate (R12896, EC 3.6.1.-). Catalysed by ADP-ribose diphosphatase: AWQ23_00750.

Compounds on the reference map, across all species:
FAD; GTP; FMN; D-Ribulose 5-phosphate; Dimethylallyl diphosphate; Riboflavin; Ribitol; Reduced riboflavin; 5-Amino-6-(5'-phosphoribosylamino)uracil; 2,5-Diamino-6-(5-phospho-D-ribosylamino)pyrimidin-4(3H)-one; FADH2; Prenol; Lumichrome; Reduced FMN; Dimethylbenzimidazole; 6,7-Dimethyl-8-(D-ribityl)lumazine; 5-Amino-6-(5'-phospho-D-ribitylamino)uracil; 5-Amino-6-(1-D-ribitylamino)uracil; 7-Hydroxy-6-methyl-8-ribityllumazine; L-3,4-Dihydroxybutan-2-one 4-phosphate; 2-Amino-5-formylamino-6-(5-phospho-D-ribosylamino)pyrimidin-4(3H)-one; 2,5-Diamino-6-(5-phospho-D-ribitylamino)pyrimidin-4(3H)-one; Dimethylallyl phosphate; Prenylated FMNH2

Related pathways:
* Pentose phosphate pathway; Pentose and glucuronate interconversions; Purine metabolism; Porphyrin metabolism; Terpenoid backbone biosynthesis
